AGORA2 Escherichia coli KTE160: Valine, leucine, and isoleucine metabolism
Organism: Escherichia coli KTE160
31 reactions and 40 genes.

reaction | equation | compartment | EC | gene rule | PMID
ACOADH2: acyl-CoA dehydrogenase (Isobutiryl-CoA) | 2 isobutyryl-CoA(4-) + O2 → 2 2-Methylprop-2-enoyl-CoA + 2 H2O | cytosol | 1.3.8.1 | WKE_RS21320 | -
ALAM: (2S)-alpha-Leucine 2,3-aminomutase | L-leucine ⇌ (3R)-beta-Leucine | cytosol | - | WKE_RS11440 | -
DHAD1: dihydroxy-acid dehydratase (2,3-dihydroxy-3-methylbutanoate) | (R)-2,3-Dihydroxy-3-methylbutanoate → 3-methyl-2-oxobutanoate + H2O | cytosol | 4.2.1.9 | 1169395.3.4036.peg or 1169395.3.4671.peg | -
3MOBS: 3-methyl-2-oxobutanoate synthase | 3-Carboxy-3-hydroxy-4-methylpentanoate + CoA + H+ ⇌ 3-methyl-2-oxobutanoate + Acetyl-CoA + H2O | cytosol | 2.3.3.13, 4.1.3.12 | 1169395.3.171.peg | -
VALTA: Valine Transaminase | 2-Oxoglutarate + L-valine ⇌ 3-methyl-2-oxobutanoate + L-glutamate | cytosol | 2.6.1.42, 2.6.1.6 | 1169395.3.4035_18.peg | -
VPAMTr: Valine-pyruvate aminotransferase, reversible | Pyruvate + L-valine ⇌ 3-methyl-2-oxobutanoate + L-alanine | cytosol | 2.6.1.66 | 1169395.3.3809.peg | -
ILETA: Isoleucine Transaminase | 2-Oxoglutarate + L-isoleucine ⇌ 3-methyl-2-oxopentanoate + L-glutamate | cytosol | 2.6.1.42 | 1169395.3.4035_18.peg | -
OIVD3: 2-oxoisovalerate dehydrogenase (acylating; 3-methyl-2-oxopentanoate) | 3-methyl-2-oxopentanoate + CoA + NAD+ → 2-methylbutanoyl-CoA(4-) + CO2 + NADH | cytosol | 1.2.1.25 | - | -
ACOAD20: (S)-2-methylbutanoyl-CoA:oxygen 2,3-oxidoreductase | 2 2-methylbutanoyl-CoA(4-) + O2 → 2 2-methylcrotonoyl-CoA(4-) + 2 H2O | cytosol | 1.3.8.1 | WKE_RS21320 | -
LEUTA: Leucine Transaminase | 2-Oxoglutarate + L-leucine ⇌ 4-methyl-2-oxopentanoate + L-glutamate | cytosol | 2.6.1.42, 2.6.1.6, 2.6.1.67 | 1169395.3.4035_18.peg | -
OIVD1r: 2-oxoisovalerate dehydrogenase (acylating; 4-methyl-2-oxopentaoate) | 4-methyl-2-oxopentanoate + CoA + NAD+ ⇌ CO2 + Isovaleryl-CoA + NADH | cytosol | 1.2.1.25 | - | -
HIBD: 3 hydroxyisobutyrate dehydrogenase | 3-hydroxy-2-methylpropanoate + NAD+ → 2-methyl-3-oxopropanoate + H+ + NADH | cytosol | 1.1.1.31 | WKE_RS03385 or WKE_RS11095 | -
IPMD2: (2R,3S)-3-methylmalate:NAD+ oxidoreductase | D-erythro-3-Methylmalate + NAD+ → 2-Oxobutanoate + CO2 + NADH | cytosol | - | 1169395.3.170.peg | -
ACHBPL: (S)-2-Aceto-2-hydroxybutanoate pyruvate-lyase (carboxylating) | 2-Oxobutanoate + Hydroxy ethyl Thiamin diphosphate ⇌ (S)-2-Aceto-2-hydroxybutanoate + Thiamine diphosphate | cytosol | 2.2.1.6 | 1169395.3.175_6.peg or 1169395.3.176_7.peg or 1169395.3.3850_7.peg or 1169395.3.3950_7.peg or 1169395.3.3951_6.peg or 1169395.3.4033_6.peg or 1169395.3.4034_7.peg | -
2AHBUTI: (S)-2-Aceto-2-hydroxybutanoate isomerase | (S)-2-Aceto-2-hydroxybutanoate ⇌ (R)-3-Hydroxy-3-methyl-2-oxopentanoate | cytosol | 1.1.1.86, 5.4.99.3 | (WP_000024951.1 or WKE_RS03835) or (WKE_RS03835 or WP_000024951.1) | -
23DHMPO: (R)-2,3-Dihydroxy-3-methylpentanoate:NADP+ oxidoreductase | (R)-2,3-Dihydroxy-3-methylpentanoate + NADP+ ⇌ (R)-3-Hydroxy-3-methyl-2-oxopentanoate + H+ + NADPH | cytosol | 1.1.1.86 | (WKE_RS03835 or WP_000024951.1) or (WP_000024951.1 or WKE_RS03835) | -
KARA2: ketol-acid reductoisomerase (2-Acetolactate) | (S)-2-Aceto-2-hydroxybutanoate + H+ + NADPH ⇌ (R)-2,3-Dihydroxy-3-methylpentanoate + NADP+ | cytosol | 1.1.1.86 | 1169395.3.4039.peg | -
DHAD2: Dihydroxy-acid dehydratase (2,3-dihydroxy-3-methylpentanoate) | (R)-2,3-Dihydroxy-3-methylpentanoate → 3-methyl-2-oxopentanoate + H2O | cytosol | 4.2.1.9 | 1169395.3.4036.peg or 1169395.3.4671.peg | -
ACLS_a: pyruvatethiamin diphosphate acetaldehydetransferase | H+ + Pyruvate + Thiamine diphosphate → CO2 + Hydroxy ethyl Thiamin diphosphate | cytosol | 2.2.1.6 | ((WKE_RS22030 or WKE_RS04275 or WKE_RS03865) and (WKE_RS0124345 or WKE_RS03860 or WKE_RS04280 or WP_001252744.1 or WKE_RS22025 or WKE_RS0124340)) or WKE_RS21840 or (WP_001315617.1 or WP_000751634.1 or WP_000168476.1) | -
ACLS_b: 2-Acetolactate pyruvate-lyase (carboxylating) | (S)-2-Acetolactate + Thiamine diphosphate ⇌ Hydroxy ethyl Thiamin diphosphate + Pyruvate | cytosol | 2.2.1.6 | 1169395.3.175_6.peg or 1169395.3.176_7.peg or 1169395.3.3850_7.peg or 1169395.3.3950_7.peg or 1169395.3.3951_6.peg or 1169395.3.4033_6.peg or 1169395.3.4034_7.peg | -
ACLS: acetolactate synthase | H+ + 2 Pyruvate → (S)-2-Acetolactate + CO2 | cytosol | 2.2.1.6 | WP_001315617.1 or WP_000751634.1 or WP_000168476.1 | -
ALACI: (S)-2-Acetolactate isomerase | (S)-2-Acetolactate ⇌ 2-Oxo-3-hydroxyisovalerate | cytosol | 5.4.99.3, 1.1.1.86 | 1169395.3.4039.peg | -
KARA3: ketol-acid reductoisomerase (2,3-dihydroxy-3-methylbutanoate) | (R)-2,3-Dihydroxy-3-methylbutanoate + NADP+ ⇌ 2-Oxo-3-hydroxyisovalerate + H+ + NADPH | cytosol | 1.1.1.86 | 1169395.3.4039.peg | -
KARA1: ketol-acid reductoisomerase (2,3-dihydroxy-3-methylbutanoate) | (R)-2,3-Dihydroxy-3-methylbutanoate + NADP+ ⇌ (S)-2-Acetolactate + H+ + NADPH | cytosol | 1.1.1.86 | 1169395.3.4039.peg | -
LPAMS: Lipoamide synthase | S-Acetyldihydrolipoamide + Thiamine diphosphate → Hydroxy ethyl Thiamin diphosphate + lipoamide | cytosol | 1.2.4.1 | WKE_RS21840 | -
IPMDr: 3-isopropylmalate dehydrogenase (EC 1.1.1.85) | 3-Carboxy-2-hydroxy-4-methylpentanoate + NAD+ ⇌ 3-Carboxy-4-methyl-2-oxopentanoate + H+ + NADH | cytosol | 1.1.1.85 | 1169395.3.170.peg | -
OMCDC: 2-Oxo-4-methyl-3-carboxypentanoate decarboxylation | 3-Carboxy-4-methyl-2-oxopentanoate + H+ → 4-methyl-2-oxopentanoate + CO2 | cytosol | 1.1.1.85 | - | -
IPPMIa: 3-isopropylmalate dehydratase | 3-Carboxy-2-hydroxy-4-methylpentanoate ⇌ 2-Isopropylmaleate + H2O | cytosol | 4.2.1.33 | 1169395.3.168_16.peg or 1169395.3.169_15.peg | -
IPPMIb: 2-isopropylmalate hydratase | 2-Isopropylmaleate + H2O ⇌ 3-Carboxy-3-hydroxy-4-methylpentanoate | cytosol | 4.2.1.33 | 1169395.3.168_16.peg or 1169395.3.169_15.peg | -
MACCOAT: 2-Methylacetyl-CoA thiolase | 2-methylacetoacetyl-CoA(4-) + CoA → Acetyl-CoA + Propanoyl-CoA | cytosol | 2.3.1.16 | WP_000531944.1 or WKE_RS03390 or WKE_RS11090 or WP_000438745.1 | -
MMCOAHL: (2R,3S)-2-methylmalyl-CoA hydro-lyase (2-methylfumaryl-CoA-forming) | L-erythro-3-Methylmalyl-CoA ⇌ H2O + H+ + Mesaconyl-CoA | cytosol | - | WKE_RS11095 or WP_001059069.1 or WKE_RS03385 | -

Genes: WKE_RS03835, WP_000024951.1, 1169395.3.171.peg, 1169395.3.175_6.peg, 1169395.3.176_7.peg, 1169395.3.3850_7.peg, 1169395.3.3950_7.peg, 1169395.3.3951_6.peg, 1169395.3.4033_6.peg, 1169395.3.4034_7.peg, WP_001315617.1, WP_000751634.1, WP_000168476.1, WKE_RS22030, WKE_RS04275, WKE_RS03865, WKE_RS0124345, WKE_RS03860, WKE_RS04280, WP_001252744.1, WKE_RS22025, WKE_RS0124340, WKE_RS21840, WKE_RS21320, 1169395.3.4039.peg, WKE_RS11440, 1169395.3.4036.peg, 1169395.3.4671.peg, WKE_RS03385, WKE_RS11095, 1169395.3.4035_18.peg, 1169395.3.170.peg, 1169395.3.168_16.peg, 1169395.3.169_15.peg, WP_000531944.1, WKE_RS03390, WKE_RS11090, WP_000438745.1, WP_001059069.1, 1169395.3.3809.peg